siroheme biosynthesis in Blautia producta
Subsystem of YL58 (AGStecher/OMM12-Resource), a genome-scale metabolic model of Blautia producta. It holds 5 reactions and 1 gene.

reaction | equation | compartment | EC | gene rule | PMID
S-Adenosyl-L-methionine:uroporphyrin-III C-methyltransferase | 2 S-Adenosyl-L-methionine + UroporphyrinogenIII <-> H+ + 2 S-Adenosyl-homocysteine + Precorrin 2 | cytosol | 2.1.1.107 | QQQ92853_1 | -
S-adenosyl-L-methionine:uroporphyrinogen-III C-methyltransferase | S-Adenosyl-L-methionine + UroporphyrinogenIII <-> H+ + S-Adenosyl-homocysteine + Precorrin 1 | cytosol | 2.1.1.107 | QQQ92853_1 | -
S-adenosyl-L-methionine:precorrin-1 C-methyltransferase | S-Adenosyl-L-methionine + Precorrin 1 <-> S-Adenosyl-homocysteine + Precorrin 2 | cytosol | 2.1.1.107 | QQQ92853_1 | -
S-Adenosyl-L-methionine:uroporphyrin-III C-methyltransferase | NAD + Precorrin 2 -> 2 H+ + NADH + Sirohydrochlorin | cytosol | 1.3.1.76 | QQQ92853_1 | -
S-Adenosyl-L-methionine:uroporphyrin-III C-methyltransferase | Sirohydrochlorin + Fe2+ -> 2 H+ + Siroheme | cytosol | 4.99.1.4 | QQQ92853_1 | -